Glyoxylate and dicarboxylate metabolism in an organism or community that the file does not name
Subsystem of Lactobacillus_SEED_model (SizheQiu/MetaStLbCom), a genome-scale metabolic model of an organism or community that the file does not name. It holds 4 reactions and 4 genes.
The model file names no subsystems; reactions are grouped by the subsystem or pathway that their identifiers have in BiGG, VMH, KEGG or MetaCyc, so a group may be only a fragment of its pathway.

- NAD + Glycine + Tetrahydrofolate <-> NADH + CO2 + NH3 + 5-10-Methylenetetrahydrofolate in the cytosol_0. glycine synthase (EC 1.4.4.2, 1.8.1.4, 2.1.2.10), encoded by s1_NODE_4_length_120958_cov_10.591276_18.
- H2O + 2-Phosphoglycolate -> Phosphate + Glycolate in the cytosol_0. 2-Phosphoglycolate phosphohydrolase (EC 3.1.3.18), encoded by s1_NODE_7_length_67478_cov_10.592558_34.
- NADP + Glycolate <-> NADPH + Glyoxalate + H+ in the cytosol_0. Glycolate:NADP+ oxidoreductase (EC 1.1.1.26, 1.1.1.79), encoded by (s1_NODE_6_length_102913_cov_9.382619_93 or s1_NODE_6_length_102913_cov_9.382619_94) and (s1_NODE_6_length_102913_cov_9.382619_94 or s1_NODE_6_length_102913_cov_9.382619_93).
- NAD + Glycolate <-> NADH + Glyoxalate + H+ in the cytosol_0. Glycolate:NAD+ oxidoreductase (EC 1.1.1.26, 1.1.1.29, 1.1.99.14), encoded by ((s1_NODE_6_length_102913_cov_9.382619_94 or s1_NODE_6_length_102913_cov_9.382619_93) and (s1_NODE_6_length_102913_cov_9.382619_94 or s1_NODE_6_length_102913_cov_9.382619_93)) or (s1_NODE_6_length_102913_cov_9.382619_94 or s1_NODE_6_length_102913_cov_9.382619_93).

Genes: s1_NODE_6_length_102913_cov_9.382619_93, s1_NODE_6_length_102913_cov_9.382619_94, s1_NODE_4_length_120958_cov_10.591276_18, s1_NODE_7_length_67478_cov_10.592558_34